A KEGG organism pathway
Organism: Mycobacterium tuberculosis BT1 (Prokaryotes > Bacteria > Actinomycetota > Mycobacterium)
Projected from a reference pathway through KEGG orthologs, so not all of it need apply to this organism.

## Reaction sequence 1
Step 1: Decaprenol phosphate + UDP-N-acetyl-D-glucosamine => GlcNAc-pyrophosphoryldecaprenol. UDP-N-acetyl-D-glucosamine + Decaprenol phosphate <=> UMP + GlcNAc-pyrophosphoryldecaprenol (R12075, EC 2.7.8.35). Catalysed by UDP-GlcNAc:undecaprenyl-phosphate/decaprenyl-phosphate GlcNAc-1-phosphate transferase: rfe (HKBT1_1383).
Step 2: GlcNAc-pyrophosphoryldecaprenol + dTDP-L-rhamnose => Rhamnosyl-N-acetyl-glucosaminyl-decaprenyl diphosphate. dTDP-L-rhamnose + GlcNAc-pyrophosphoryldecaprenol <=> dTDP + Rhamnosyl-N-acetyl-glucosaminyl-decaprenyl diphosphate (R12077, EC 2.4.1.289). Catalysed by N-acetylglucosaminyl-diphospho-decaprenol L-rhamnosyltransferase: wbbL1 (HKBT1_3443).
Step 3: Rhamnosyl-N-acetyl-glucosaminyl-decaprenyl diphosphate + UDP-alpha-D-galactofuranose => Glycolipid 3. UDP-alpha-D-galactofuranose + Rhamnosyl-N-acetyl-glucosaminyl-decaprenyl diphosphate <=> UDP + Glycolipid 3 (R12078, EC 2.4.1.287). Catalysed by rhamnopyranosyl-N-acetylglucosaminyl-diphospho-decaprenol beta-1,3/1,4-galactofuranosyltransferase: HKBT1_3993.
Step 4: Glycolipid 3 => Glycolipid 4. UDP-alpha-D-galactofuranose + Glycolipid 3 <=> UDP + Glycolipid 4 (R12079, EC 2.4.1.287). Catalysed by rhamnopyranosyl-N-acetylglucosaminyl-diphospho-decaprenol beta-1,3/1,4-galactofuranosyltransferase: HKBT1_3993.
Step 5: Glycolipid 4 => Glycolipid 5. UDP-alpha-D-galactofuranose + Glycolipid 4 <=> UDP + Glycolipid 5 (R12080, EC 2.4.1.288). Catalysed by galactofuranosylgalactofuranosylrhamnosyl-N-acetylglucosaminyl-diphospho-decaprenol beta-1,5/1,6-galactofuranosyltransferase: glfT (HKBT1_4020).

## Further reactions
  AGP + Trehalose monomycolate => mAGP. Trehalose monomycolate + AGP <=> alpha,alpha-Trehalose + mAGP (R13278, EC 2.3.1.-). Catalysed by diacylglycerol O-acyltransferase / trehalose O-mycolyltransferase / mycolyltransferase Ag85: fbpC (HKBT1_0139).

## Other genes on the map
  HKBT1_4004: putative transmembrane protein [K13686; EC 2.4.2.46]
  HKBT1_4017: putative transmembrane protein [K13687; EC 2.4.2.-]
  HKBT1_2816: putative integral membrane protein [K16647; EC 2.4.2.47]
  embA (HKBT1_4006): arabinosyl transferase [K11385; EC 2.4.2.-]
  embB (HKBT1_4007): arabinosyl transferase [K11386; EC 2.4.2.-]
  HKBT1_0252: hypothetical protein [K16648; EC 2.4.2.-]
  HKBT1_3445: hypothetical protein [K27775]

This pathway is Arabinogalactan biosynthesis - Mycobacterium - Mycobacterium tuberculosis BT1.
KEGG pathway mtut00572
Class: Metabolism > Glycan biosynthesis and metabolism

Just like lipoarabinomannan (map00571), arabinogalactan (AG) is a major heteropolysaccharide found on the mycobacterium cell wall. AG consists of a linear galactan chain of galactofuranosyl (Galf) residues covalently connected to peptidoglycan (PG), with branches of three similar arabinan chains comprising arabinofuranosyl (Araf) residues. The non-reducing ends of arabinans are often covalently attached to the long fatty acids of mycolic acids. Thus, the covalently linked network of PG and mycolylated AG, termed the mycolyl-arabinogalactan-peptidoglycan (mAGP) complex, forms an exceptionally robust cell wall and provides a permeability barrier to antibiotics.

## Modules complete in this genome
  Galactofuranan biosynthesis, decaprenyl phosphate + UDP-GlcNAc (+ dTDP-Rha/UDP-Galf) => GL-5 (M00888)
